One subsystem of created_PA14 (Linelili/Creation_Pipeline), a genome-scale metabolic model of Pseudomonas aeruginosa UCBPP-PA14: 16 reactions and 18 genes.

1. D-malate dehydrogenase (NAD), EC 1.1.1.83
   NAD + D-Malate -> NADH + CO2 + Pyruvate  (cytosol)
   Genes: PA14_23790
   KEGG R00215
   Note: *JAB 06/26/14 - double checked cofactor usage, experimental evidence in P. fluorescens, GPR assignment based on best similarity match to dmlA and indicated need from Biolog

2. (S)-3-Hydroxybutanoyl-CoA:NADP+ oxidoreductase, EC 1.1.1.157
   NADP + (S)-3-Hydroxybutyryl-CoA <-> NADPH + H+ + Acetoacetyl-CoA  (cytosol)
   Genes: PA14_53950
   KEGG R01976
   Note: *JAB 12/19/13 from iBsu1103: Bsu2414, Bsu gene mappings are wrong (peg to locus tag is offset somewhere, but gene identifiers and start sequence location seems to match)

3. 3-oxoacid CoA-transferase (Succinyl-CoA: acetoacetate), EC 2.8.3.5
   Succinyl-CoA + Acetoacetate <-> Succinate + Acetoacetyl-CoA  (cytosol)
   Genes: PA14_38660
   KEGG R00410

4. succinate dehydrogenase, EC 1.3.99.1
   FAD + Succinate -> Fumarate + FADH2  (cytosol)
   Genes: PA14_44060 and PA14_44050 and PA14_44030 and PA14_44020
   KEGG R00408
   Note: *JAB 06/27/14 - correct cofactors according to Fuhrer and Sauer; *JAB 01/31/14 - switched reaction directionality according to MetaCyc

5. 3-hydroxybutyrate dehydrogenase, EC 1.1.1.30
   NAD + (R)-3-Hydroxybutanoate <-> NADH + H+ + Acetoacetate  (cytosol)
   Genes: PA14_38590
   KEGG R01361

6. acetoacetyl-CoAsynthetase, EC 6.2.1.16
   ATP + CoA + H+ + Acetoacetate -> PPi + AMP + Acetoacetyl-CoA  (cytosol)
   Genes: PA14_38690
   KEGG R01357

7. hydroxymethylglutaryl-CoA lyase, EC 4.1.3.4
   HMG-CoA <-> Acetyl-CoA + Acetoacetate  (cytosol)
   Genes: PA14_38490
   KEGG R01360

8. (R,R)-butanediol dehydrogenase, EC 1.1.1.4
   NAD + BDOH <-> NADH + H+ + ACTN  (cytosol)
   Genes: PA14_10230
   KEGG R02946

9. 2,3-butanediol dehydrogenase, EC 1.1.1.76
   NAD + (S,S)-2,3-Butanediol <-> NADH + H+ + ACTN  (cytosol)
   Genes: PA14_10230
   KEGG R02344, R03707
   Note: *JAB 02/07/14 - added from iMO1086 for Biolog validation (2,3-butanediol)

10. 2,3-butanediol dehydrogenase
   NAD + (S,S)-2,3-Butanediol <-> NADH + H+ + (S)-Acetoin  (cytosol)
   Genes: PA14_10230
   Note: *JAB 02/07/14 - added from iMO1086 for Biolog validation (2,3-butanediol)

11. acyl-CoA dehydrogenase (butanoyl-CoA), EC 1.3.1.44, 1.3.99.2
   NAD + Butyryl-CoA -> NADH + H+ + Crotonyl-CoA  (cytosol)
   KEGG R01171
   Note: *JAB 01/28/14 - reaction bounds appeared to be set opposite formula directionality

12. (S)-3-Hydroxybutanoyl-CoA hydro-lyase|3-hydroxyacyl-CoA dehydratase (3-hydroxybutanoyl-CoA)|crotonyl-coa hydratase, EC 4.2.1.17
   (S)-3-Hydroxybutyryl-CoA <-> H2O + Crotonyl-CoA  (cytosol)
   Genes: PA14_41950 or PA14_68530
   KEGG R03026
   Note: *JAB 12/19/13 from iBsu1103: Bsu1716|Bsu2850, Bsu gene mappings are wrong (peg to locus tag is offset somewhere, but gene identifiers and start sequence location seems to match)

13. poly(3-hydroxyalkanoic acid) synthase, EC 2.3.1.-
   2 (S)-Hydroxydecanoyl-CoA <-> CoA + beta-hydroxydecanoyl-beta-hydroxydecanoyl-S-CoA  (cytosol)
   Genes: PA14_66820 or PA14_66840

14. 4-aminobutyrate transaminase, EC 2.6.1.19
   2-Oxoglutarate + GABA <-> L-Glutamate + 4-Oxobutanoate  (cytosol)
   Genes: PA14_03450
   KEGG R01648

15. succinate-semialdehyde dehydrogenase (NADP), EC 1.2.1.16
   H2O + NADP + 4-Oxobutanoate -> NADPH + Succinate + 2 H+  (cytosol)
   Genes: PA14_03430
   KEGG R00714
   Note: *JAB 06/30/14 - correct cofactor usage

16. succinate-semialdehyde dehydrogenase (NAD), EC 1.2.1.16, 1.2.1.24
   H2O + NAD + 4-Oxobutanoate -> NADH + Succinate + 2 H+  (cytosol)
   Genes: PA14_52670
   KEGG R00713

Genes: PA14_44060, PA14_44050, PA14_44030, PA14_44020, PA14_23790, PA14_03430, PA14_53950, PA14_52670, PA14_38590, PA14_10230, PA14_66820, PA14_66840, PA14_03450, PA14_41950, PA14_68530, PA14_38690, PA14_38660, PA14_38490

Subsystem: Butanoate metabolism